Microbial metabolism in diverse environments - Cohnella abietis (part 1 of 2)
KEGG pathway cohn01120
Organism: Cohnella abietis (Prokaryotes > Bacteria > Bacilli > Cohnella)
Genes are placed on KEGG's reference pathway by orthology. The organism may not use every step.
Class: Pathway map

## Pentose phosphate pathway (Pentose phosphate cycle) (module M00004, complete in this genome)
Step 1: beta-D-Glucose 6-phosphate <=> D-Glucono-1,5-lactone 6-phosphate. beta-D-Glucose 6-phosphate + NADP+ <=> D-Glucono-1,5-lactone 6-phosphate + NADPH + H+ (R02736, EC 1.1.1.363, 1.1.1.49). Catalysed by glucose-6-phosphate 1-dehydrogenase: zwf (KCTCHS21_45750). Alternatively: beta-D-Glucose 6-phosphate + NAD+ <=> D-Glucono-1,5-lactone 6-phosphate + NADH + H+ (R10907, EC 1.1.1.363). Catalysed by glucose-6-phosphate 1-dehydrogenase: zwf.
Step 2: D-Glucono-1,5-lactone 6-phosphate <=> 6-Phospho-D-gluconate. D-Glucono-1,5-lactone 6-phosphate + H2O <=> 6-Phospho-D-gluconate (R02035, EC 3.1.1.31). Catalysed by 6-phosphogluconolactonase: pgl (KCTCHS21_00630).
Step 3: 6-Phospho-D-gluconate <=> D-Ribulose 5-phosphate. 6-Phospho-D-gluconate + NADP+ <=> D-Ribulose 5-phosphate + CO2 + NADPH + H+ (R01528, EC 1.1.1.44). Catalysed by 6-phosphogluconate dehydrogenase: gndA (KCTCHS21_39800). Alternatively: 6-Phospho-D-gluconate + NAD+ <=> D-Ribulose 5-phosphate + CO2 + NADH + H+ (R10221, EC 1.1.1.343). Catalysed by 6-phosphogluconate dehydrogenase: gndA.
Step 4: D-Ribulose 5-phosphate <=> D-Xylulose 5-phosphate (R01529, EC 5.1.3.1). Catalysed by ribulose-phosphate 3-epimerase: rpe (KCTCHS21_39210).
Step 5: From the product of step 3: D-Ribulose 5-phosphate <=> D-Ribose 5-phosphate. D-Ribose 5-phosphate <=> D-Ribulose 5-phosphate (R01056, EC 5.3.1.6). Catalysed by ribose 5-phosphate isomerase A: KCTCHS21_58090.
Step 6: D-Ribose 5-phosphate + D-Xylulose 5-phosphate <=> Sedoheptulose 7-phosphate + D-Glyceraldehyde 3-phosphate. Sedoheptulose 7-phosphate + D-Glyceraldehyde 3-phosphate <=> D-Ribose 5-phosphate + D-Xylulose 5-phosphate (R01641, EC 2.2.1.1). Catalysed by transketolase: KCTCHS21_14790, KCTCHS21_55270, KCTCHS21_55280.
Step 7: Sedoheptulose 7-phosphate + D-Glyceraldehyde 3-phosphate <=> D-Erythrose 4-phosphate + D-Fructose 6-phosphate (R08575, EC 2.2.1.2). Catalysed by transaldolase: tal2 (KCTCHS21_24000), mipB (KCTCHS21_29710).
Step 8: D-Erythrose 4-phosphate + D-Xylulose 5-phosphate <=> D-Fructose 6-phosphate + D-Glyceraldehyde 3-phosphate. D-Fructose 6-phosphate + D-Glyceraldehyde 3-phosphate <=> D-Erythrose 4-phosphate + D-Xylulose 5-phosphate (R01067, EC 2.2.1.1). Catalysed by transketolase: KCTCHS21_14790, KCTCHS21_55270, KCTCHS21_55280.
Step 9: D-Fructose 6-phosphate <=> alpha-D-Glucose 6-phosphate. alpha-D-Glucose 6-phosphate <=> D-Fructose 6-phosphate (R13199, EC 5.3.1.9). Catalysed by glucose-6-phosphate isomerase: pgi (KCTCHS21_14830); glucose-6-phosphate isomerase, archaeal: KCTCHS21_22470.
Step 10: alpha-D-Glucose 6-phosphate <=> beta-D-Glucose 6-phosphate (R02739, EC 5.3.1.9). Catalysed by glucose-6-phosphate isomerase: pgi; glucose-6-phosphate isomerase, archaeal: KCTCHS21_22470.

## Assimilatory sulfate reduction, sulfate => H2S (module M00176, complete in this genome)
Step 1: Sulfate <=> Adenylyl sulfate. ATP + Sulfate <=> Diphosphate + Adenylyl sulfate (R00529, EC 2.7.7.4). Catalysed by sulfate adenylyltransferase: sat (KCTCHS21_53980).
Step 2: Adenylyl sulfate <=> 3'-Phosphoadenylyl sulfate. ATP + Adenylyl sulfate <=> ADP + 3'-Phosphoadenylyl sulfate (R00509, EC 2.7.1.25). Catalysed by adenylylsulfate kinase: cysC_1 (KCTCHS21_10240), KCTCHS21_28740, cysC_2 (KCTCHS21_50760).
Step 3: 3'-Phosphoadenylyl sulfate <=> Sulfite. Thioredoxin + 3'-Phosphoadenylyl sulfate <=> Thioredoxin disulfide + Sulfite + Adenosine 3',5'-bisphosphate (R02021, EC 1.8.4.8). Catalysed by phosphoadenosine phosphosulfate reductase: cysH (KCTCHS21_53990).
Step 4: Sulfite <=> Hydrogen sulfide. Hydrogen sulfide + 3 NADP+ + 3 H2O <=> Sulfite + 3 NADPH + 3 H+ (R00858, EC 1.8.1.2). Catalysed by sulfite reductase (NADPH) flavoprotein alpha-component: cysJ (KCTCHS21_01060); sulfite reductase (NADPH) hemoprotein beta-component: cysI (KCTCHS21_01070).

## Phosphate acetyltransferase-acetate kinase pathway, acetyl-CoA => acetate (module M00579, complete in this genome)
Step 1: Acetyl-CoA <=> Acetyl phosphate. Acetyl-CoA + Orthophosphate <=> CoA + Acetyl phosphate (R00230, EC 2.3.1.8). Catalysed by putative phosphotransacetylase: KCTCHS21_37490.
Step 2: Acetyl phosphate <=> Acetate. ATP + Acetate <=> ADP + Acetyl phosphate (R00315, EC 2.7.2.1). Catalysed by acetate kinase: ackA (KCTCHS21_26480).

## CAM (Crassulacean acid metabolism), dark (module M00168, complete in this genome)
Step 1: Phosphoenolpyruvate + CO2 <=> Oxaloacetate. Orthophosphate + Oxaloacetate <=> H2O + Phosphoenolpyruvate + CO2 (R00345, EC 4.1.1.31). Catalysed by phosphoenolpyruvate carboxylase: ppc (KCTCHS21_53840).
Step 2: Oxaloacetate <=> (S)-Malate. (S)-Malate + NAD+ <=> Oxaloacetate + NADH + H+ (R00342, EC 1.1.1.37). Catalysed by malate dehydrogenase: mdh (KCTCHS21_43790).

## Reductive citrate cycle (Arnon-Buchanan cycle) (module M00173, partly present)
Step 1: Acetyl-CoA <=> Pyruvate. 2 Reduced ferredoxin + Acetyl-CoA + CO2 + 2 H+ <=> 2 Oxidized ferredoxin + Pyruvate + CoA (R01196, EC 1.2.7.1, 1.2.7.11). Catalysed by pyruvate ferredoxin oxidoreductase alpha subunit: KCTCHS21_30990; pyruvate ferredoxin oxidoreductase gamma subunit: KCTCHS21_30980; 2-oxoglutarate/2-oxoacid ferredoxin oxidoreductase subunit alpha: porA (KCTCHS21_37510); 2-oxoglutarate/2-oxoacid ferredoxin oxidoreductase subunit beta: KCTCHS21_37500.
Step 2: Pyruvate <=> Phosphoenolpyruvate. ATP + Pyruvate + Orthophosphate <=> AMP + Phosphoenolpyruvate + Diphosphate (R00206, EC 2.7.9.1). Catalysed by pyruvate, orthophosphate dikinase: KCTCHS21_22610.
Step 3: Phosphoenolpyruvate <=> Oxaloacetate. Reaction R00345 (ppc), as in step 1 of module M00168.
Step 4: Oxaloacetate <=> (S)-Malate. Reaction R00342 (mdh), as in step 2 of module M00168.
Step 5: (S)-Malate <=> Fumarate. (S)-Malate <=> Fumarate + H2O (R01082, EC 4.2.1.2). Catalysed by fumarate hydratase, class I: fumA (KCTCHS21_43750); fumarate hydratase, class II: fumC (KCTCHS21_31790).
Step 6: Fumarate <=> Succinate. Quinone + Succinate <=> Hydroquinone + Fumarate (R02164, EC 1.3.5.1). Catalysed by succinate dehydrogenase flavoprotein subunit: sdhA (KCTCHS21_44640); succinate dehydrogenase iron-sulfur subunit: sdhB (KCTCHS21_44630); succinate dehydrogenase cytochrome b subunit: sdhC (KCTCHS21_44650).
Step 7: Succinate <=> Succinyl-CoA. ATP + Succinate + CoA <=> ADP + Orthophosphate + Succinyl-CoA (R00405, EC 6.2.1.5). Catalysed by succinyl-CoA synthetase alpha subunit: sucD (KCTCHS21_38510); succinyl-CoA synthetase beta subunit: sucC (KCTCHS21_38520).
Step 8: Succinyl-CoA <=> 2-Oxoglutarate. 2 Reduced ferredoxin + Succinyl-CoA + CO2 + 2 H+ <=> 2 Oxidized ferredoxin + 2-Oxoglutarate + CoA (R01197, EC 1.2.7.11, 1.2.7.3). Catalysed by 2-oxoglutarate/2-oxoacid ferredoxin oxidoreductase subunit alpha: porA; 2-oxoglutarate/2-oxoacid ferredoxin oxidoreductase subunit beta: KCTCHS21_37500.
Step 9: 2-Oxoglutarate <=> Isocitrate. Isocitrate + NADP+ <=> 2-Oxoglutarate + CO2 + NADPH + H+ (R00267, EC 1.1.1.42). Catalysed by isocitrate dehydrogenase: icd (KCTCHS21_43800).
Step 10: Isocitrate <=> cis-Aconitate. Isocitrate <=> cis-Aconitate + H2O (R01900, EC 4.2.1.3). Catalysed by aconitate hydratase A / 2-methylisocitrate dehydratase: citB (KCTCHS21_51450).
Step 11: cis-Aconitate <=> Citrate. Citrate <=> cis-Aconitate + H2O (R01325, EC 4.2.1.3). Catalysed by aconitate hydratase A / 2-methylisocitrate dehydratase: citB.
Step 12: Citrate <=> (3S)-Citryl-CoA. Reaction R01322. No gene is listed for this step.
Step 13: (3S)-Citryl-CoA <=> Oxaloacetate + Acetyl-CoA. Reaction R00354. No gene is listed for this step.

## Reductive pentose phosphate cycle (Calvin cycle) (module M00165, partly present)
Step 1: CO2 + D-Ribulose 1,5-bisphosphate <=> 3-Phospho-D-glycerate. Reaction R00024. No gene is listed for this step.
Step 2: 3-Phospho-D-glycerate <=> 3-Phospho-D-glyceroyl phosphate. ATP + 3-Phospho-D-glycerate <=> ADP + 3-Phospho-D-glyceroyl phosphate (R01512, EC 2.7.2.3). Catalysed by phosphoglycerate kinase: pgk (KCTCHS21_05220).
Step 3: 3-Phospho-D-glyceroyl phosphate <=> D-Glyceraldehyde 3-phosphate. D-Glyceraldehyde 3-phosphate + Orthophosphate + NAD+ <=> 3-Phospho-D-glyceroyl phosphate + NADH + H+ (R01061, EC 1.2.1.12). Catalysed by glyceraldehyde 3-phosphate dehydrogenase (phosphorylating): gapA (KCTCHS21_05210), gap (KCTCHS21_32360).
Step 4: D-Glyceraldehyde 3-phosphate <=> Glycerone phosphate (R01015, EC 5.3.1.1). Catalysed by triosephosphate isomerase (TIM): tpiA (KCTCHS21_05230).
Step 5: D-Glyceraldehyde 3-phosphate + Glycerone phosphate <=> D-Fructose 1,6-bisphosphate. D-Fructose 1,6-bisphosphate <=> Glycerone phosphate + D-Glyceraldehyde 3-phosphate (R01068, EC 4.1.2.13). Catalysed by fructose-bisphosphate aldolase, class I: fda (KCTCHS21_28480); fructose-bisphosphate aldolase, class II: KCTCHS21_04770, KCTCHS21_23470.
Step 6: D-Fructose 1,6-bisphosphate <=> D-Fructose 6-phosphate. D-Fructose 1,6-bisphosphate + H2O <=> D-Fructose 6-phosphate + Orthophosphate (R00762, EC 3.1.3.11). Catalysed by fructose-1,6-bisphosphatase II: fbp (KCTCHS21_31250).
Step 7: D-Fructose 6-phosphate + D-Glyceraldehyde 3-phosphate <=> D-Erythrose 4-phosphate + D-Xylulose 5-phosphate. Reaction R01067 (KCTCHS21_14790, KCTCHS21_55270, KCTCHS21_55280), as in step 8 of module M00004.
Step 8: D-Erythrose 4-phosphate + Glycerone phosphate <=> Sedoheptulose 1,7-bisphosphate. Sedoheptulose 1,7-bisphosphate <=> Glycerone phosphate + D-Erythrose 4-phosphate (R01829, EC 4.1.2.13). Catalysed by fructose-bisphosphate aldolase, class I: fda; fructose-bisphosphate aldolase, class II: KCTCHS21_04770, KCTCHS21_23470.
Step 9: From the product of step 7: D-Erythrose 4-phosphate + D-Fructose 6-phosphate <=> Sedoheptulose 7-phosphate + D-Glyceraldehyde 3-phosphate. Reaction R08575 (tal2, mipB), as in step 7 of module M00004.
Step 10: From the product of step 8: Sedoheptulose 1,7-bisphosphate <=> Sedoheptulose 7-phosphate. Reaction R01845. No gene is listed for this step.
Step 11: Sedoheptulose 7-phosphate + D-Glyceraldehyde 3-phosphate <=> D-Ribose 5-phosphate + D-Xylulose 5-phosphate. Reaction R01641 (KCTCHS21_14790, KCTCHS21_55270, KCTCHS21_55280), as in step 6 of module M00004.
Step 12: D-Ribose 5-phosphate <=> D-Ribulose 5-phosphate. Reaction R01056 (KCTCHS21_58090), as in step 5 of module M00004.
Step 13: From the product of step 11: D-Xylulose 5-phosphate <=> D-Ribulose 5-phosphate. Reaction R01529 (rpe), as in step 4 of module M00004.
Step 14: D-Ribulose 5-phosphate <=> D-Ribulose 1,5-bisphosphate. Reaction R01523. No gene is listed for this step.

## Formaldehyde assimilation, serine pathway (module M00346, partly present)
Step 1: Glycine <=> L-Serine. 5,10-Methylenetetrahydrofolate + Glycine + H2O <=> Tetrahydrofolate + L-Serine (R00945, EC 2.1.2.1). Catalysed by glycine hydroxymethyltransferase: glyA (KCTCHS21_56350).
Step 2: L-Serine <=> Hydroxypyruvate. Reaction R00588. No gene is listed for this step.
Step 3: Hydroxypyruvate <=> D-Glycerate. D-Glycerate + NAD+ <=> Hydroxypyruvate + NADH + H+ (R01388, EC 1.1.1.29). Catalysed by glycerate dehydrogenase: serA_2 (KCTCHS21_29520).
Step 4: D-Glycerate <=> 2-Phospho-D-glycerate. D-Glycerate + ATP <=> 2-Phospho-D-glycerate + ADP (R08572, EC 2.7.1.165). Catalysed by glycerate 2-kinase: glxK (KCTCHS21_06830).
Step 5: 2-Phospho-D-glycerate <=> Phosphoenolpyruvate. 2-Phospho-D-glycerate <=> Phosphoenolpyruvate + H2O (R00658, EC 4.2.1.11). Catalysed by enolase 1/2/3: eno (KCTCHS21_05250).
Step 6: Phosphoenolpyruvate <=> Oxaloacetate. Reaction R00345 (ppc), as in step 1 of module M00168.
Step 7: Oxaloacetate <=> (S)-Malate. Reaction R00342 (mdh), as in step 2 of module M00168.
Step 8: (S)-Malate <=> L-Malyl-CoA. Reaction R01256. No gene is listed for this step.
Step 9: L-Malyl-CoA <=> Glyoxylate. Reaction R00473. No gene is listed for this step.
Step 10: Glyoxylate <=> Glycine. Reaction R00588. No gene is listed for this step.

## Methylcitrate cycle (module M00982, partly present)
Step 1: Oxaloacetate + Propanoyl-CoA <=> 2-Methylcitrate. 2-Methylcitrate + CoA <=> Propanoyl-CoA + Oxaloacetate + H2O (R00931, EC 2.3.3.5). Catalysed by 2-methylcitrate synthase: citZ (KCTCHS21_43810).
Step 2: 2-Methylcitrate <=> 2-Methyl-trans-aconitate. Reaction R11263. No gene is listed for this step.
Step 3: 2-Methyl-trans-aconitate <=> (Z)-But-2-ene-1,2,3-tricarboxylate. Reaction R11264. No gene is listed for this step.
Step 4: (Z)-But-2-ene-1,2,3-tricarboxylate <=> (2S,3R)-3-Hydroxybutane-1,2,3-tricarboxylate. (2S,3R)-3-Hydroxybutane-1,2,3-tricarboxylate <=> (Z)-But-2-ene-1,2,3-tricarboxylate + H2O (R04425, EC 4.2.1.99). Catalysed by aconitate hydratase A / 2-methylisocitrate dehydratase: citB.
Step 5: (2S,3R)-3-Hydroxybutane-1,2,3-tricarboxylate <=> Succinate. Reaction R00409. No gene is listed for this step.
Step 6: Succinate <=> Fumarate. Reaction R02164 (sdhA, sdhB, sdhC), as in step 6 of module M00173.
Step 7: Fumarate <=> (S)-Malate. Reaction R01082 (fumA, fumC), as in step 5 of module M00173.
Step 8: (S)-Malate <=> Oxaloacetate. Reaction R00342 (mdh), as in step 2 of module M00168. Alternatively: (S)-Malate + Quinone <=> Oxaloacetate + Hydroquinone (R00361, EC 1.1.5.4). Catalysed by malate dehydrogenase (quinone): mqo (KCTCHS21_59650).

## Semi-phosphorylative Entner-Doudoroff pathway, gluconate => glycerate-3P (module M00308, partly present)
Step 1: D-Gluconic acid <=> 2-Dehydro-3-deoxy-D-gluconate. Reaction R01538. No gene is listed for this step.
Step 2: 2-Dehydro-3-deoxy-D-gluconate <=> 2-Dehydro-3-deoxy-6-phospho-D-gluconate. ATP + 2-Dehydro-3-deoxy-D-gluconate <=> ADP + 2-Dehydro-3-deoxy-6-phospho-D-gluconate (R01541, EC 2.7.1.45). Catalysed by 2-dehydro-3-deoxygluconokinase: kdgK_1 (KCTCHS21_22580), kdgK_2 (KCTCHS21_58060).
Step 3: 2-Dehydro-3-deoxy-6-phospho-D-gluconate <=> D-Glyceraldehyde 3-phosphate + Pyruvate (R05605, EC 4.1.2.14). Catalysed by 2-dehydro-3-deoxyphosphogluconate aldolase / (4S)-4-hydroxy-2-oxoglutarate aldolase: kdgA (KCTCHS21_22590), KCTCHS21_23980.
Step 4: D-Glyceraldehyde 3-phosphate <=> 3-Phospho-D-glyceroyl phosphate. Reaction R01061 (gapA, gap), as in step 3 of module M00165.
Step 5: 3-Phospho-D-glyceroyl phosphate <=> 3-Phospho-D-glycerate. Reaction R01512 (pgk), as in step 2 of module M00165.

## Formaldehyde assimilation, ribulose monophosphate pathway (module M00345, partly present)
Step 1: D-Ribulose 5-phosphate + Formaldehyde <=> D-arabino-Hex-3-ulose 6-phosphate (R05338, EC 4.1.2.43). Catalysed by 3-hexulose-6-phosphate synthase: KCTCHS21_15480.
Step 2: D-arabino-Hex-3-ulose 6-phosphate <=> D-Fructose 6-phosphate. Reaction R05339. No gene is listed for this step.
Step 3: D-Fructose 6-phosphate <=> D-Fructose 1,6-bisphosphate. ATP + D-Fructose 6-phosphate <=> ADP + D-Fructose 1,6-bisphosphate (R00756, EC 2.7.1.11). Catalysed by 6-phosphofructokinase 1: pfkA (KCTCHS21_19880).
Step 4: D-Fructose 1,6-bisphosphate <=> D-Glyceraldehyde 3-phosphate. Reaction R01068 (fda, KCTCHS21_04770, KCTCHS21_23470), as in step 5 of module M00165.

## Further reactions
* Acetyl-CoA <=> Malonyl-CoA. ATP + Acetyl-CoA + HCO3- <=> ADP + Orthophosphate + Malonyl-CoA (R00742, EC 6.4.1.2). Catalysed by acetyl-CoA carboxylase, biotin carboxylase subunit: accC1 (KCTCHS21_24760); acetyl-CoA carboxylase carboxyl transferase subunit alpha: accA (KCTCHS21_43870); acetyl-CoA carboxylase carboxyl transferase subunit beta: accD (KCTCHS21_43880); acetyl-CoA carboxylase biotin carboxyl carrier protein: accB (KCTCHS21_24750).
* Propenoyl-CoA <=> Propanoyl-CoA. Propanoyl-CoA + NADP+ <=> Propenoyl-CoA + NADPH + H+ (R00919, EC 1.3.1.-). Catalysed by acrylyl-CoA reductase (NADPH): yhfP (KCTCHS21_49840).
* Acetoacetyl-CoA <=> Acetyl-CoA. 2 Acetyl-CoA <=> CoA + Acetoacetyl-CoA (R00238, EC 2.3.1.9). Catalysed by acetyl-CoA C-acetyltransferase: atoB (KCTCHS21_16900).
* Catechol <=> 2-Hydroxymuconate semialdehyde. Catechol + Oxygen <=> 2-Hydroxymuconate semialdehyde (R00816, EC 1.13.11.2). Catalysed by catechol 2,3-dioxygenase: catE (KCTCHS21_10700).
* 2-Hydroxymuconate <=> gamma-Oxalocrotonate (R03966, EC 5.3.2.6). Catalysed by 4-oxalocrotonate tautomerase: KCTCHS21_37200.
* 4-Hydroxy-2-oxopentanoate <=> Pyruvate + Acetaldehyde. Acetaldehyde + Pyruvate <=> 4-Hydroxy-2-oxopentanoate (R00750, EC 4.1.3.39). Catalysed by 4-hydroxy 2-oxovalerate aldolase: KCTCHS21_15630.
* Acetaldehyde <=> Acetyl-CoA. Acetaldehyde + CoA + NAD+ <=> Acetyl-CoA + NADH + H+ (R00228, EC 1.2.1.10). Catalysed by acetaldehyde dehydrogenase / alcohol dehydrogenase: KCTCHS21_35370.
* 4-Methylcatechol <=> 2-Hydroxy-5-methyl-cis,cis-muconic semialdehyde. 4-Methylcatechol + Oxygen <=> 2-Hydroxy-5-methyl-cis,cis-muconic semialdehyde (R05295, EC 1.13.11.2). Catalysed by catechol 2,3-dioxygenase: catE.
* 2-Hydroxy-5-methyl-cis,cis-muconate <=> 2-Oxo-5-methyl-cis-muconate (R05389, EC 5.3.2.6). Catalysed by 4-oxalocrotonate tautomerase: KCTCHS21_37200.
* Oxaloacetate + Acetyl-CoA <=> Citrate. Citrate + CoA <=> Acetyl-CoA + H2O + Oxaloacetate (R00351, EC 2.3.3.5). Catalysed by 2-methylcitrate synthase: citZ.
* Isocitrate <=> Oxalosuccinate. Isocitrate + NADP+ <=> Oxalosuccinate + NADPH + H+ (R01899, EC 1.1.1.42). Catalysed by isocitrate dehydrogenase: icd.
* Oxalosuccinate <=> 2-Oxoglutarate. Oxalosuccinate <=> 2-Oxoglutarate + CO2 (R00268, EC 1.1.1.42). Catalysed by isocitrate dehydrogenase: icd.
* 2-Oxoglutarate <=> L-Glutamate. L-Glutamate + NADP+ + H2O <=> 2-Oxoglutarate + Ammonia + NADPH + H+ (R00248, EC 1.4.1.13, 1.4.1.4). Catalysed by glutamate dehydrogenase (NADP+): KCTCHS21_35740; glutamate synthase (NADPH) large chain: KCTCHS21_11510; glutamate synthase (NADPH) small chain: gltB (KCTCHS21_30890).
* 4-Methylbenzyl alcohol <=> p-Tolualdehyde. 4-Methylbenzyl alcohol + NAD+ <=> p-Tolualdehyde + NADH + H+ (R05282, EC 1.1.1.90). Catalysed by aryl-alcohol dehydrogenase: KCTCHS21_27630.
* 2-Methylbenzyl alcohol <=> 2-Methylbenzaldehyde. 2-Methylbenzyl alcohol + NAD+ <=> 2-Methylbenzaldehyde + NADH + H+ (R05348, EC 1.1.1.90). Catalysed by aryl-alcohol dehydrogenase: KCTCHS21_27630.
* 3-Methylbenzyl alcohol <=> 3-Methylbenzaldehyde. 3-Methylbenzyl alcohol + NAD+ <=> 3-Methylbenzaldehyde + NADH + H+ (R05347, EC 1.1.1.90). Catalysed by aryl-alcohol dehydrogenase: KCTCHS21_27630.
* (3S)-3-Hydroxyadipyl-CoA <=> 3-Oxoadipyl-CoA. (3S)-3-Hydroxyadipyl-CoA + NAD+ <=> 3-Oxoadipyl-CoA + NADH + H+ (R06941, EC 1.1.1.157). Catalysed by 3-hydroxybutyryl-CoA dehydrogenase: KCTCHS21_16910, hbd (KCTCHS21_26470).
* Acetate <=> Acetyl-CoA. ATP + Acetate + CoA <=> AMP + Diphosphate + Acetyl-CoA (R00235, EC 6.2.1.1). Catalysed by acetyl-CoA synthetase: acsA (KCTCHS21_39620).
* 10-Formyltetrahydrofolate <=> 5,10-Methenyltetrahydrofolate. 5,10-Methenyltetrahydrofolate + H2O <=> 10-Formyltetrahydrofolate + H+ (R01655, EC 3.5.4.9). Catalysed by methylenetetrahydrofolate dehydrogenase (NADP+) / methenyltetrahydrofolate cyclohydrolase: folD (KCTCHS21_24810).
* 5,10-Methenyltetrahydrofolate <=> 5,10-Methylenetetrahydrofolate. 5,10-Methylenetetrahydrofolate + NADP+ <=> 5,10-Methenyltetrahydrofolate + NADPH (R01220, EC 1.5.1.5). Catalysed by methylenetetrahydrofolate dehydrogenase (NADP+) / methenyltetrahydrofolate cyclohydrolase: folD.
* 5,10-Methylenetetrahydrofolate <=> 5-Methyltetrahydrofolate. 5-Methyltetrahydrofolate + NAD+ <=> 5,10-Methylenetetrahydrofolate + NADH + H+ (R07168, EC 1.5.1.54). Catalysed by methionine synthase / methylenetetrahydrofolate reductase (NADH): yitJ (KCTCHS21_39340).
* Phosphoenolpyruvate <=> (2R)-O-Phospho-3-sulfolactate. (2R)-O-Phospho-3-sulfolactate <=> Sulfite + Phosphoenolpyruvate (R07476, EC 4.4.1.19). Catalysed by phosphosulfolactate synthase: KCTCHS21_24650.
* (2R)-3-Sulfolactate <=> 3-Sulfopyruvate. (2R)-3-Sulfolactate + NAD+ <=> 3-Sulfopyruvate + NADH + H+ (R07136, EC 1.1.1.37). Catalysed by malate dehydrogenase: mdh.
* D-Galactonate <=> 2-Dehydro-3-deoxy-D-galactonate. D-Galactonate <=> 2-Dehydro-3-deoxy-D-galactonate + H2O (R03033, EC 4.2.1.6). Catalysed by galactonate dehydratase: KCTCHS21_23540.
* L-Aspartate <=> 4-Phospho-L-aspartate. ATP + L-Aspartate <=> ADP + 4-Phospho-L-aspartate (R00480, EC 2.7.2.4). Catalysed by aspartate kinase: KCTCHS21_24630, KCTCHS21_37770.
* 4-Phospho-L-aspartate <=> L-Aspartate 4-semialdehyde. L-Aspartate 4-semialdehyde + Orthophosphate + NADP+ <=> 4-Phospho-L-aspartate + NADPH + H+ (R02291, EC 1.2.1.11). Catalysed by aspartate-semialdehyde dehydrogenase: asd (KCTCHS21_37780).
* L-Ribulose 5-phosphate <=> D-Xylulose 5-phosphate (R05850, EC 5.1.3.4). Catalysed by L-ribulose-5-phosphate 4-epimerase: araD (KCTCHS21_11240).
* D-Galacturonate <=> D-Tagaturonate (R01983, EC 5.3.1.12). Catalysed by glucuronate isomerase: uxaC (KCTCHS21_16080).
* 3-Oxopropanoate <=> Acetyl-CoA. 3-Oxopropanoate + CoA + NAD+ <=> Acetyl-CoA + CO2 + NADH + H+ (R00705, EC 1.2.1.18, 1.2.1.27). Catalysed by malonate-semialdehyde dehydrogenase (acetylating) / methylmalonate-semialdehyde dehydrogenase: iolA2_1 (KCTCHS21_15500), iolA2_2 (KCTCHS21_23460).
* 3-Oxopropanoate <=> Acetyl-CoA. 3-Oxopropanoate + CoA + NADP+ <=> Acetyl-CoA + CO2 + NADPH + H+ (R00706, EC 1.2.1.18). Catalysed by malonate-semialdehyde dehydrogenase (acetylating) / methylmalonate-semialdehyde dehydrogenase: iolA2_1, iolA2_2.
* Benzyl alcohol <=> Benzaldehyde. Benzyl alcohol + NAD+ <=> Benzaldehyde + NADH + H+ (R01763, EC 1.1.1.90). Catalysed by aryl-alcohol dehydrogenase: KCTCHS21_27630.
* Acetaldehyde <=> Acetate. Acetaldehyde + NAD+ + H2O <=> Acetate + NADH + H+ (R00710, EC 1.2.1.3). Catalysed by aldehyde dehydrogenase (NAD+): ywdH (KCTCHS21_47560).
* Glycolate <=> Glyoxylate. Glycolate + Oxygen <=> Glyoxylate + Hydrogen peroxide (R00475, EC 1.1.3.15). Catalysed by glycolate dehydrogenase FAD-linked subunit: glcD (KCTCHS21_23010); glycolate dehydrogenase iron-sulfur subunit: glcF (KCTCHS21_23020).
* Glycolate <=> Glyoxylate. Glycolate + Acceptor <=> Glyoxylate + Reduced acceptor (R00476, EC 1.1.99.14). Catalysed by glycolate dehydrogenase FAD-linked subunit: glcD; glycolate dehydrogenase iron-sulfur subunit: glcF.
